Pathway: Mismatch repair - Enterobacter cloacae subsp. dissolvens SDM
KEGG pathway enl03430
Organism: Enterobacter cloacae subsp. dissolvens SDM (Prokaryotes > Bacteria > Enterobacteria > Enterobacter)
Genes are placed on KEGG's reference pathway by orthology. The organism may not use every step.
Only part of this genome's gene assignments is listed here.
Class: Genetic Information Processing > Replication and repair

DNA mismatch repair (MMR) is a highly conserved biological pathway that plays a key role in maintaining genomic stability. MMR corrects DNA mismatches generated during DNA replication, thereby preventing mutations from becoming permanent in dividing cells. MMR also suppresses homologous recombination and was recently shown to play a role in DNA damage signaling. Defects in MMR are associated with genome-wide instability, predisposition to certain types of cancer including HNPCC, resistance to certain chemotherapeutic agents, and abnormalities in meiosis and sterility in mammalian systems. The Escherichia coli MMR pathway has been extensively studied and is well characterized. In E. coli, the mismatch-activated MutS-MutL-ATP complex licenses MutH to incise the nearest unmethylated GATC sequence. UvrD and an exonuclease generate a gap. This gap is filled by pol III and DNA ligase. The GATC sites are then methylated by Dam. Several human MMR proteins have been identified based on their homology to E. coli MMR proteins. These include human homologs of MutS and MutL. Although E. coli MutS and MutL proteins are homodimers, human MutS and MutL homologs are heterodimers. The role of hemimethylated dGATC sites as a signal for strand discrimination is not conserved from E. coli to human. Human MMR is presumed to be nick-directed in vivo, and is thought to discriminate daughter and template strands using a strand-specific nick.

Genes:
- sbcB (A3UG_15005): exodeoxyribonuclease I [K01141; EC 3.1.11.1]
- ligB (A3UG_00645): DNA ligase (NAD+) [K01972; EC 6.5.1.2]
- ligA (A3UG_16450): DNA ligase (NAD+) [K01972; EC 6.5.1.2]
- dnaE (A3UG_04135): DNA polymerase III subunit alpha [K02337; EC 2.7.7.7]
- holA (A3UG_06260): DNA polymerase III subunit delta [K02340; EC 2.7.7.7]
- A3UG_03185: DNA polymerase III subunit psi [K02344; EC 2.7.7.7]
- A3UG_01560: single-strand binding protein [K03111]
- mutL (A3UG_02080): DNA mismatch repair protein MutL [K03572]
- A3UG_18305: DNA mismatch repair protein [K03573]
- xseA (A3UG_16815): exodeoxyribonuclease VII large subunit [K03601; EC 3.1.11.6]
- A3UG_22090: DNA-dependent helicase II [K03657; EC 5.6.2.4]
